sophoraflavanone G biosynthesis in an organism or community that the file does not name
Subsystem of metaCycRxns (SysBioChalmers/RAVEN), a genome-scale metabolic model of an organism or community that the file does not name. It holds 3 reactions.

1. dimethylallyl-diphosphate:naringenin 8-dimethylallyltransferase (2.5.1.70-RXN), EC 2.5.1.70
   DMAPP + Naringenin -> Flavaprenin + PPi

2. sophoraflavanone-B,NADPH:oxygen oxidoreductase (2'-hydroxylating) (1.14.13.103-RXN), EC 1.14.14.142
   Flavaprenin + O2 + Red-NADPH-Hemoprotein-Reductases -> Leachianone G + Flavin + H+ + H2O

3. dimethylallyl-diphosphate:leachianone-G 2''-dimethylallyltransferase (2.5.1.71-RXN), EC 2.5.1.71
   DMAPP + Leachianone G + H+ -> Sophoraflavanone G + PPi